One subsystem of SRR9220471.asm1 (Gibbons-Lab/2021_microbiome_course_data), a genome-scale metabolic model of an organism or community that the file does not name: 5 reactions and 3 genes.
The model file names no subsystems; reactions are grouped by the subsystem or pathway that their identifiers have in BiGG, VMH, KEGG or MetaCyc, so a group may be only a fragment of its pathway.

- 3-Methylbut-2-enoyl-CoA + ATP + Bicarbonate -> 3-Methylglutaconyl-CoA + ADP + H+ + Phosphate in the cytosol. Methylcrotonoyl-CoA carboxylase (EC 6.4.1.4), encoded by k141_19_290 and k141_19_291.
- 3-Methylglutaconyl-CoA + H2O <-> Hydroxymethylglutaryl CoA in the cytosol. Methylglutaconyl-CoA hydratase (EC 4.2.1.18), no gene assigned.
- 4-Methyl-2-oxopentanoate + CoA + NAD+ <-> CO2 + Isovaleryl-CoA + NADH in the cytosol. 2-oxoisovalerate dehydrogenase (acylating; 4-methyl-2-oxopentaoate) (EC 1.2.1.25), encoded by k141_21_37.
- 3-Methyl-2-oxobutanoate + CoA + NAD+ -> CO2 + Isobutyryl-CoA + NADH in the cytosol. 2-oxoisovalerate dehydrogenase (acylating; 3-methyl-2-oxobutanoate) (EC 1.2.1.25), encoded by k141_21_37.
- (S)-3-Methyl-2-oxopentanoate + CoA + NAD+ -> 2-Methylbutanoyl-CoA + CO2 + NADH in the cytosol. 2-oxoisovalerate dehydrogenase (acylating; 3-methyl-2-oxopentanoate) (EC 1.2.1.25), encoded by k141_21_37.

Genes: k141_19_290, k141_19_291, k141_21_37

Subsystem: Valine, leucine and isoleucine degradation